One subsystem of Path2Models BMID000000140579, a genome-scale metabolic model of Acidiphilium multivorum (strain DSM 11245 / JCM 8867 / AIU301): 25 reactions and 49 genes.
The model assigns no subsystems; reactions are grouped by the KEGG pathway of their KEGG reaction, so a group may be only a fragment of its pathway. Arrows are two-way because the pipeline did not curate directions.

1. 10-Formyltetrahydrofolate:L-methionyl-tRNA N-formyltransferase, EC 2.1.2.9
   (6S)-5,6,7,8-tetrahydrofolate + N-formylmethionyl-tRNA(fMet) <-> 10-formyltetrahydrofolate(2-) + Met-tRNA(Met)  (intracellular)
   Genes: ACMV_05050

2. L-Methionine:tRNAMet ligase (AMP-forming), EC 6.1.1.10
   H(+) + diphosphate(3-) + AMP + Met-tRNA(Met) <-> ATP + L-methionine zwitterion + tRNA(Met)  (intracellular)
   Genes: ACMV_09150 or MetaCyc_GI8V_927_MONOMER

3. L-Cysteine:tRNA(Cys) ligase (AMP-forming), EC 6.1.1.16
   H(+) + ATP + L-cysteine zwitterion + tRNA(Cys) <-> diphosphate(3-) + AMP + L-cysteinyl-tRNA(Cys)  (intracellular)
   Genes: ACMV_14510 or MetaCyc_GI8V_1472_MONOMER

4. L-glutamate:tRNA(Glu) ligase (AMP-forming), EC 6.1.1.17, 6.1.1.24
   ATP + L-glutamate + tRNA(Glu) <-> diphosphate(3-) + AMP + L-glutamyl-tRNA(Glu)  (intracellular)
   Genes: ACMV_22030 or ACMV_30030 or MetaCyc_GI8V_2239_MONOMER or MetaCyc_GI8V_3054_MONOMER

5. Glu-tRNA(Gln):L-glutamine amido-ligase(ADP-forming), EC 6.3.5.7
   H2O + ATP + L-glutamine zwitterion + L-glutamyl-tRNA(Glu) <-> 2 H(+) + ADP + L-glutamate + Gln-tRNA(Gln) + phosphate  (intracellular)
   Genes: ACMV_10390 or ACMV_10400 or ACMV_10410 or ACMV_31020 or MetaCyc_GI8V_1055_MONOMER

6. L-Glutamine:tRNA(Gln) ligase (AMP-forming), EC 6.1.1.18
   H(+) + diphosphate(3-) + AMP + Gln-tRNA(Gln) <-> ATP + L-glutamine zwitterion + tRNA(Gln)  (intracellular)

7. Asp-tRNA(Asn):L-glutamine amido-ligase (ADP-forming), EC 6.3.5.6
   H2O + ATP + L-glutamine zwitterion + L-aspartyl-tRNA(Asn) <-> 2 H(+) + ADP + L-glutamate + Asn-tRNA(Asn) + phosphate  (intracellular)
   Genes: ACMV_10390 or ACMV_10400 or ACMV_10410 or ACMV_31020

8. L-Asparagine:tRNA(Asn) ligase (AMP-forming), EC 6.1.1.22
   H(+) + diphosphate(3-) + AMP + Asn-tRNA(Asn) <-> L-asparagine zwitterion + ATP + tRNA(Asn)  (intracellular)

9. L-Glutamate:tRNA(Gln) ligase (AMP-forming), EC 6.1.1.24
   H(+) + ATP + tRNA(Gln) + L-glutamate <-> diphosphate(3-) + AMP + L-glutamyl-tRNA(Glu)  (intracellular)
   Genes: MetaCyc_GI8V_2239_MONOMER

10. L-Isoleucine:tRNA(Ile) ligase (AMP-forming), EC 6.1.1.5
   H(+) + diphosphate(3-) + AMP + L-isoleucyl-tRNA(Ile) <-> L-isoleucine zwitterion + ATP + tRNA(Ile)  (intracellular)
   Genes: ACMV_12360 or MetaCyc_GI8V_1255_MONOMER

11. L-Histidine:tRNA(His) ligase (AMP-forming), EC 6.1.1.21
   H(+) + diphosphate(3-) + AMP + L-histidyl-tRNA(His) <-> L-histidine zwitterion + ATP + tRNA(His)  (intracellular)
   Genes: ACMV_08740 or MetaCyc_GI8V_886_MONOMER

12. L-Phenylalanine:tRNA(Ala) ligase (AMP-forming), EC 6.1.1.20
   H(+) + diphosphate(3-) + AMP + L-phenylalanyl-tRNA(Phe) <-> ATP + tRNA(Phe) + L-phenylalanine  (intracellular)
   Genes: ACMV_04510 or ACMV_04520 or MetaCyc_GI8V_460_MONOMER or MetaCyc_GI8V_461_MONOMER

13. L-Arginine:tRNA(Arg) ligase (AMP-forming), EC 6.1.1.19
   2 H(+) + diphosphate(3-) + AMP + Arg-tRNA(Arg) <-> ATP + L-argininium(1+) + tRNA(Arg)  (intracellular)
   Genes: ACMV_09380 or MetaCyc_GI8V_950_MONOMER

14. glycine:tRNA(Gly) ligase (AMP-forming), EC 6.1.1.14
   H(+) + diphosphate(3-) + AMP + glycyl-tRNA(Gly) <-> glycine + ATP + tRNA(Gly)  (intracellular)
   Genes: ACMV_24330 or ACMV_24340 or MetaCyc_GI8V_2473_MONOMER or MetaCyc_GI8V_2474_MONOMER

15. L-Aspartate:tRNA(Asp) ligase (AMP-forming), EC 6.1.1.12, 6.1.1.23
   ATP + L-aspartate(1-) + tRNA(Asp) <-> diphosphate(3-) + AMP + L-aspartyl-tRNA(Asn)  (intracellular)
   Genes: ACMV_26900 or MetaCyc_GI8V_2738_MONOMER

16. L-Serine:tRNA(Ser) ligase (AMP-forming), EC 6.1.1.11
   H(+) + diphosphate(3-) + AMP + L-seryl-tRNA(Ser) <-> ATP + L-serine + tRNA(Ser)  (intracellular)
   Genes: ACMV_09300 or MetaCyc_GI8V_942_MONOMER

17. L-serine:tRNASec ligase (AMP-forming), EC 6.1.1.11
   H(+) + ATP + L-serine + tRNA(Sec) <-> diphosphate(3-) + AMP + L-seryl-tRNA(Sec)  (intracellular)
   Genes: ACMV_09300 or MetaCyc_GI8V_942_MONOMER

18. L-Valine:tRNAVal ligase (AMP-forming), EC 6.1.1.9
   H(+) + diphosphate(3-) + AMP + L-valyl-tRNA(Val) <-> L-valine zwitterion + ATP + tRNA(Val)  (intracellular)
   Genes: ACMV_18300 or MetaCyc_GI8V_1860_MONOMER

19. L-Alanine:tRNA(Ala) ligase (AMP-forming), EC 6.1.1.7
   H(+) + diphosphate(3-) + AMP + Ala-tRNA(Ala) <-> ATP + L-alanine zwitterion + tRNA(Ala)  (intracellular)
   Genes: ACMV_08530 or MetaCyc_GI8V_863_MONOMER

20. L-Lysine:tRNALys ligase (AMP-forming), EC 6.1.1.6
   H(+) + ATP + L-lysinium(1+) + MNXM95609 <-> diphosphate(3-) + AMP + L-lysyl-tRNA(Lys)  (intracellular)
   Genes: ACMV_11660 or ACMV_27010 or MetaCyc_GI8V_1183_MONOMER

21. L-Leucine:tRNA(Leu) ligase (AMP-forming), EC 6.1.1.4
   H(+) + diphosphate(3-) + AMP + Leu-tRNA(Leu) <-> L-leucine zwitterion + ATP + tRNA(Leu)  (intracellular)
   Genes: ACMV_22940 or MetaCyc_GI8V_2333_MONOMER

22. L-Threonine:tRNA(Thr) ligase (AMP-forming), EC 6.1.1.3
   H(+) + diphosphate(3-) + AMP + L-threonyl-tRNA(Thr) <-> L-threonine zwitterion + ATP + tRNA(Thr)  (intracellular)
   Genes: ACMV_24430 or MetaCyc_GI8V_2483_MONOMER

23. L-Tryptophan -tRNA(Trp) ligase (AMP-forming), EC 6.1.1.2
   H(+) + diphosphate(3-) + AMP + L-tryptophyl-tRNA(Trp) <-> ATP + tRNA(Trp) + L-tryptophan zwitterion  (intracellular)
   Genes: ACMV_08670 or MetaCyc_GI8V_879_MONOMER

24. L-Tyrosine:tRNA(Tyr) ligase (AMP-forming), EC 6.1.1.1
   H(+) + diphosphate(3-) + AMP + L-tyrosyl-tRNA(Tyr) <-> ATP + L-tyrosine zwitterion + tRNA(Tyr)  (intracellular)
   Genes: ACMV_11460 or MetaCyc_GI8V_1163_MONOMER

25. L-proline:tRNA(Pro) ligase (AMP-forming), EC 6.1.1.15
   H(+) + diphosphate(3-) + AMP + L-prolyl-tRNA(Pro) <-> L-proline + ATP + tRNA(Pro)  (intracellular)
   Genes: ACMV_09480 or MetaCyc_GI8V_960_MONOMER

Genes: ACMV_05050, ACMV_22030, ACMV_30030, MetaCyc_GI8V_2239_MONOMER, MetaCyc_GI8V_3054_MONOMER, ACMV_12360, MetaCyc_GI8V_1255_MONOMER, ACMV_08740, MetaCyc_GI8V_886_MONOMER, ACMV_04510, ACMV_04520, MetaCyc_GI8V_460_MONOMER, MetaCyc_GI8V_461_MONOMER, ACMV_09380, MetaCyc_GI8V_950_MONOMER, ACMV_14510, MetaCyc_GI8V_1472_MONOMER, ACMV_24330, ACMV_24340, MetaCyc_GI8V_2473_MONOMER, MetaCyc_GI8V_2474_MONOMER, ACMV_26900, MetaCyc_GI8V_2738_MONOMER, ACMV_09300, MetaCyc_GI8V_942_MONOMER, ACMV_09150, MetaCyc_GI8V_927_MONOMER, ACMV_18300, MetaCyc_GI8V_1860_MONOMER, ACMV_08530, MetaCyc_GI8V_863_MONOMER, ACMV_11660, ACMV_27010, MetaCyc_GI8V_1183_MONOMER, ACMV_22940, MetaCyc_GI8V_2333_MONOMER, ACMV_24430, MetaCyc_GI8V_2483_MONOMER, ACMV_08670, MetaCyc_GI8V_879_MONOMER, ACMV_11460, MetaCyc_GI8V_1163_MONOMER, ACMV_09480, MetaCyc_GI8V_960_MONOMER, ACMV_10390, ACMV_10400, ACMV_10410, ACMV_31020, MetaCyc_GI8V_1055_MONOMER

Subsystem: Aminoacyl-tRNA biosynthesis